One subsystem of Path2Models BMID000000142815, a genome-scale metabolic model of Helicobacter pylori Rif1: 12 reactions and 13 genes.
The model assigns no subsystems; reactions are grouped by the KEGG pathway of their KEGG reaction, so a group may be only a fragment of its pathway. Arrows are two-way because the pipeline did not curate directions.

1. protoheme ferro-lyase (protoporphyrin-forming), EC 4.99.1.1
   2 H(+) + heme b <-> Fe(2+) + Protoporphyrin  (intracellular)
   Genes: C695_01910 or C695_02130
   KEGG R00310

2. Fe(II):oxygen oxidoreductase, EC 1.16.3.1
   4 H(+) + 4 Fe(2+) + dioxygen <-> 4 Fe(3+) + 2 H2O  (intracellular)
   Genes: C695_03380
   KEGG R00078

3. Uroporphyrinogen-III carboxy-lyase, EC 4.1.1.37
   4 H(+) + uroporphyrinogen III(8-) <-> 4 CO(2) + coproporphyrinogen III(4-)  (intracellular)
   Genes: C695_03130
   KEGG R03197

4. coproporphyrinogen-III:S-adenosyl-L-methionine oxidoreductase(decarboxylating), EC 1.3.99.22
   2 CO(2) + 2 5'-deoxyadenosine + protoporphyrinogen(2-) + 2 L-methionine zwitterion <-> 2 S-adenosyl-L-methionine + coproporphyrinogen III(4-)  (intracellular)
   Genes: C695_03445 or C695_06340
   KEGG R06895

5. Coproporphyrinogen:oxygen oxidoreductase(decarboxylating), EC 1.3.3.3
   2 H(+) + dioxygen + coproporphyrinogen III(4-) <-> 2 CO(2) + 2 H2O + protoporphyrinogen(2-)  (intracellular)
   Genes: C695_03445 or C695_06340
   KEGG R03220

6. Uroporphyrinogen I carboxy-lyase, EC 4.1.1.37
   4 H(+) + uroporphyrinogen I <-> 4 CO(2) + coproporphyrinogen I  (intracellular)
   Genes: C695_03130
   KEGG R04972

7. Hydroxymethylbilane hydro-lyase(cyclizing), EC 4.2.1.75
   H2O + uroporphyrinogen III(8-) <-> preuroporphyrinogen(8-)  (intracellular)
   Genes: C695_06330
   KEGG R03165

8. porphobilinogen:(4-[2-carboxyethyl]-3-[carboxymethyl]pyrrol-2-yl)methyltransferase (hydrolysing), EC 2.5.1.61, 4.2.1.24, 4.3.1.8
   H2O + 4 porphobilinogen(1-) <-> 4 NH4(+) + preuroporphyrinogen(8-)  (intracellular)
   Genes: C695_01195
   KEGG R00084

9. 5-aminolevulinate hydro-lyase (adding 5-aminolevulinate and cyclizing; porphobilinogen-forming), EC 4.2.1.24
   H(+) + 2 H2O + porphobilinogen(1-) <-> 2 5-aminolevulinate  (intracellular)
   Genes: C695_00810
   KEGG R00036

10. (S)-4-Amino-5-oxopentanoate 4,5-aminomutase, EC 5.4.3.8
   5-aminolevulinate <-> (S)-4-amino-5-oxopentanoic acid zwitterion  (intracellular)
   Genes: C695_01540
   KEGG R02272

11. L-glutamate-semialdehyde: NADP+ oxidoreductase(L-glutamyl-tRNA(Glu)-forming), EC 1.2.1.70
   H(+) + NADPH + L-glutamyl-tRNA(Glu) <-> (S)-4-amino-5-oxopentanoic acid zwitterion + NADP(+) + tRNA(Glu)  (intracellular)
   Genes: C695_01205
   KEGG R04109

12. L-glutamate:tRNA(Glu) ligase (AMP-forming), EC 6.1.1.17, 6.1.1.24
   ATP + L-glutamate + tRNA(Glu) <-> diphosphate(3-) + AMP + L-glutamyl-tRNA(Glu)  (intracellular)
   Genes: C695_02440 or C695_03330
   KEGG R05578

Subsystem: Porphyrin and chlorophyll metabolism